A KEGG organism pathway
Organism: Prodigiosinella confusarubida ATCC 39006 (Prokaryotes > Bacteria > Enterobacteria > Prodigiosinella)
Genes are placed on KEGG's reference pathway by orthology. The organism may not use every step.

## Reaction sequence 1
Step 1: Acetyl-[acyl-carrier protein] + Malonyl-[acyl-carrier protein] => Acetoacetyl-[acp]. Acetyl-[acyl-carrier protein] + Malonyl-[acyl-carrier protein] <=> Acetoacetyl-[acp] + CO2 + Acyl-carrier protein (R04355, EC 2.3.1.179, 2.3.1.41). Catalysed by 3-oxoacyl-[acyl-carrier-protein] synthase I: CWC46_02660, CWC46_10255; 3-oxoacyl-[acyl-carrier-protein] synthase II: CWC46_02675, CWC46_11790.
Step 2: Acetoacetyl-[acp] => (3R)-3-Hydroxybutanoyl-[acyl-carrier protein]. (3R)-3-Hydroxybutanoyl-[acyl-carrier protein] + NADP+ <=> Acetoacetyl-[acp] + NADPH + H+ (R04533, EC 1.1.1.100). Catalysed by 3-oxoacyl-[acyl-carrier protein] reductase: CWC46_01930, CWC46_01935, CWC46_02670, CWC46_11780, CWC46_17545.
Step 3: (3R)-3-Hydroxybutanoyl-[acyl-carrier protein] => But-2-enoyl-[acyl-carrier protein]. (3R)-3-Hydroxybutanoyl-[acyl-carrier protein] <=> But-2-enoyl-[acyl-carrier protein] + H2O (R04428, EC 4.2.1.59). Catalysed by 3-hydroxyacyl-[acyl-carrier protein] dehydratase / trans-2-decenoyl-[acyl-carrier protein] isomerase: CWC46_11660; 3-hydroxyacyl-[acyl-carrier-protein] dehydratase: fabZ (CWC46_19440).
Step 4: But-2-enoyl-[acyl-carrier protein] => Butyryl-[acp]. Butyryl-[acp] + NAD+ <=> But-2-enoyl-[acyl-carrier protein] + NADH + H+ (R04429, EC 1.3.1.9). Catalysed by enoyl-[acyl-carrier protein] reductase I: CWC46_12370. Alternatively: Butyryl-[acp] + NADP+ <=> But-2-enoyl-[acyl-carrier protein] + NADPH + H+ (R04430, EC 1.3.1.10). Catalysed by enoyl-[acyl-carrier protein] reductase I: CWC46_12370.
Step 5: Butyryl-[acp] + Malonyl-[acyl-carrier protein] => 3-Oxohexanoyl-[acp]. Butyryl-[acp] + Malonyl-[acyl-carrier protein] <=> 3-Oxohexanoyl-[acp] + CO2 + Acyl-carrier protein (R04952, EC 2.3.1.179, 2.3.1.41). Catalysed by 3-oxoacyl-[acyl-carrier-protein] synthase I: CWC46_02660, CWC46_10255; 3-oxoacyl-[acyl-carrier-protein] synthase II: CWC46_02675, CWC46_11790.
Step 6: 3-Oxohexanoyl-[acp] => (3R)-3-Hydroxyhexanoyl-[acyl-carrier protein]. (3R)-3-Hydroxyhexanoyl-[acyl-carrier protein] + NADP+ <=> 3-Oxohexanoyl-[acp] + NADPH + H+ (R04953, EC 1.1.1.100). Catalysed by 3-oxoacyl-[acyl-carrier protein] reductase: CWC46_01930, CWC46_01935, CWC46_02670, CWC46_11780, CWC46_17545.
Step 7: (3R)-3-Hydroxyhexanoyl-[acyl-carrier protein] => trans-Hex-2-enoyl-[acp]. (3R)-3-Hydroxyhexanoyl-[acyl-carrier protein] <=> trans-Hex-2-enoyl-[acp] + H2O (R04954, EC 4.2.1.59). Catalysed by 3-hydroxyacyl-[acyl-carrier protein] dehydratase / trans-2-decenoyl-[acyl-carrier protein] isomerase: CWC46_11660; 3-hydroxyacyl-[acyl-carrier-protein] dehydratase: fabZ.
Step 8: trans-Hex-2-enoyl-[acp] => Hexanoyl-[acp]. Hexanoyl-[acp] + NAD+ <=> trans-Hex-2-enoyl-[acp] + NADH + H+ (R04955, EC 1.3.1.9). Catalysed by enoyl-[acyl-carrier protein] reductase I: CWC46_12370. Alternatively: Hexanoyl-[acp] + NADP+ <=> trans-Hex-2-enoyl-[acp] + NADPH + H+ (R04956, EC 1.3.1.10). Catalysed by enoyl-[acyl-carrier protein] reductase I: CWC46_12370.
Step 9: Hexanoyl-[acp] + Malonyl-[acyl-carrier protein] => 3-Oxooctanoyl-[acp]. Hexanoyl-[acp] + Malonyl-[acyl-carrier protein] <=> 3-Oxooctanoyl-[acp] + CO2 + Acyl-carrier protein (R04957, EC 2.3.1.179, 2.3.1.41). Catalysed by 3-oxoacyl-[acyl-carrier-protein] synthase I: CWC46_02660, CWC46_10255; 3-oxoacyl-[acyl-carrier-protein] synthase II: CWC46_02675, CWC46_11790.
Step 10: 3-Oxooctanoyl-[acp] => (3R)-3-Hydroxyoctanoyl-[acyl-carrier protein]. (3R)-3-Hydroxyoctanoyl-[acyl-carrier protein] + NADP+ <=> 3-Oxooctanoyl-[acp] + NADPH + H+ (R04536, EC 1.1.1.100). Catalysed by 3-oxoacyl-[acyl-carrier protein] reductase: CWC46_01930, CWC46_01935, CWC46_02670, CWC46_11780, CWC46_17545.
Step 11: (3R)-3-Hydroxyoctanoyl-[acyl-carrier protein] => trans-Oct-2-enoyl-[acp]. (3R)-3-Hydroxyoctanoyl-[acyl-carrier protein] <=> trans-Oct-2-enoyl-[acp] + H2O (R04537, EC 4.2.1.59). Catalysed by 3-hydroxyacyl-[acyl-carrier protein] dehydratase / trans-2-decenoyl-[acyl-carrier protein] isomerase: CWC46_11660; 3-hydroxyacyl-[acyl-carrier-protein] dehydratase: fabZ.
Step 12: trans-Oct-2-enoyl-[acp] => Octanoyl-[acp]. Octanoyl-[acp] + NAD+ <=> trans-Oct-2-enoyl-[acp] + NADH + H+ (R04958, EC 1.3.1.9). Catalysed by enoyl-[acyl-carrier protein] reductase I: CWC46_12370. Alternatively: Octanoyl-[acp] + NADP+ <=> trans-Oct-2-enoyl-[acp] + NADPH + H+ (R04959, EC 1.3.1.10). Catalysed by enoyl-[acyl-carrier protein] reductase I: CWC46_12370.
Step 13: Octanoyl-[acp] + Malonyl-[acyl-carrier protein] => 3-Oxodecanoyl-[acp]. Octanoyl-[acp] + Malonyl-[acyl-carrier protein] <=> 3-Oxodecanoyl-[acp] + CO2 + Acyl-carrier protein (R04960, EC 2.3.1.179, 2.3.1.41). Catalysed by 3-oxoacyl-[acyl-carrier-protein] synthase I: CWC46_02660, CWC46_10255; 3-oxoacyl-[acyl-carrier-protein] synthase II: CWC46_02675, CWC46_11790.
Step 14: 3-Oxodecanoyl-[acp] => (3R)-3-Hydroxydecanoyl-[acyl-carrier protein]. (3R)-3-Hydroxydecanoyl-[acyl-carrier protein] + NADP+ <=> 3-Oxodecanoyl-[acp] + NADPH (R04534, EC 1.1.1.100). Catalysed by 3-oxoacyl-[acyl-carrier protein] reductase: CWC46_01930, CWC46_01935, CWC46_02670, CWC46_11780, CWC46_17545.
Step 15: (3R)-3-Hydroxydecanoyl-[acyl-carrier protein] => trans-Dec-2-enoyl-[acp]. (3R)-3-Hydroxydecanoyl-[acyl-carrier protein] <=> trans-Dec-2-enoyl-[acp] + H2O (R04535, EC 4.2.1.59). Catalysed by 3-hydroxyacyl-[acyl-carrier protein] dehydratase / trans-2-decenoyl-[acyl-carrier protein] isomerase: CWC46_11660; 3-hydroxyacyl-[acyl-carrier-protein] dehydratase: fabZ.
Step 16: trans-Dec-2-enoyl-[acp] => Decanoyl-[acp]. Decanoyl-[acp] + NAD+ <=> trans-Dec-2-enoyl-[acp] + NADH + H+ (R04961, EC 1.3.1.9). Catalysed by enoyl-[acyl-carrier protein] reductase I: CWC46_12370. Alternatively: Decanoyl-[acp] + NADP+ <=> trans-Dec-2-enoyl-[acp] + NADPH + H+ (R04962, EC 1.3.1.10). Catalysed by enoyl-[acyl-carrier protein] reductase I: CWC46_12370.
Step 17: Decanoyl-[acp] + Malonyl-[acyl-carrier protein] => 3-Oxododecanoyl-[acp]. Decanoyl-[acp] + Malonyl-[acyl-carrier protein] <=> 3-Oxododecanoyl-[acp] + CO2 + Acyl-carrier protein (R04963, EC 2.3.1.179, 2.3.1.41). Catalysed by 3-oxoacyl-[acyl-carrier-protein] synthase I: CWC46_02660, CWC46_10255; 3-oxoacyl-[acyl-carrier-protein] synthase II: CWC46_02675, CWC46_11790.
Step 18: 3-Oxododecanoyl-[acp] => (3R)-3-Hydroxydodecanoyl-[acyl-carrier protein]. (3R)-3-Hydroxydodecanoyl-[acyl-carrier protein] + NADP+ <=> 3-Oxododecanoyl-[acp] + NADPH + H+ (R04964, EC 1.1.1.100). Catalysed by 3-oxoacyl-[acyl-carrier protein] reductase: CWC46_01930, CWC46_01935, CWC46_02670, CWC46_11780, CWC46_17545.
Step 19: (3R)-3-Hydroxydodecanoyl-[acyl-carrier protein] => trans-Dodec-2-enoyl-[acp]. (3R)-3-Hydroxydodecanoyl-[acyl-carrier protein] <=> trans-Dodec-2-enoyl-[acp] + H2O (R04965, EC 4.2.1.59). Catalysed by 3-hydroxyacyl-[acyl-carrier protein] dehydratase / trans-2-decenoyl-[acyl-carrier protein] isomerase: CWC46_11660; 3-hydroxyacyl-[acyl-carrier-protein] dehydratase: fabZ.
Step 20: trans-Dodec-2-enoyl-[acp] => Dodecanoyl-[acyl-carrier protein]. Dodecanoyl-[acyl-carrier protein] + NAD+ <=> trans-Dodec-2-enoyl-[acp] + NADH + H+ (R04724, EC 1.3.1.9). Catalysed by enoyl-[acyl-carrier protein] reductase I: CWC46_12370. Alternatively: Dodecanoyl-[acyl-carrier protein] + NADP+ <=> trans-Dodec-2-enoyl-[acp] + NADPH + H+ (R04725, EC 1.3.1.10). Catalysed by enoyl-[acyl-carrier protein] reductase I: CWC46_12370.
Step 21: Dodecanoyl-[acyl-carrier protein] + Malonyl-[acyl-carrier protein] => 3-Oxotetradecanoyl-[acp]. Dodecanoyl-[acyl-carrier protein] + Malonyl-[acyl-carrier protein] <=> 3-Oxotetradecanoyl-[acp] + CO2 + Acyl-carrier protein (R04726, EC 2.3.1.179, 2.3.1.41). Catalysed by 3-oxoacyl-[acyl-carrier-protein] synthase I: CWC46_02660, CWC46_10255; 3-oxoacyl-[acyl-carrier-protein] synthase II: CWC46_02675, CWC46_11790.
Step 22: 3-Oxotetradecanoyl-[acp] => (3R)-3-Hydroxytetradecanoyl-[acyl-carrier protein]. (3R)-3-Hydroxytetradecanoyl-[acyl-carrier protein] + NADP+ <=> 3-Oxotetradecanoyl-[acp] + NADPH + H+ (R04566, EC 1.1.1.100). Catalysed by 3-oxoacyl-[acyl-carrier protein] reductase: CWC46_01930, CWC46_01935, CWC46_02670, CWC46_11780, CWC46_17545.
Step 23: (3R)-3-Hydroxytetradecanoyl-[acyl-carrier protein] => trans-Tetradec-2-enoyl-[acp]. (3R)-3-Hydroxytetradecanoyl-[acyl-carrier protein] <=> trans-Tetradec-2-enoyl-[acp] + H2O (R04568, EC 4.2.1.59). Catalysed by 3-hydroxyacyl-[acyl-carrier protein] dehydratase / trans-2-decenoyl-[acyl-carrier protein] isomerase: CWC46_11660; 3-hydroxyacyl-[acyl-carrier-protein] dehydratase: fabZ.
Step 24: trans-Tetradec-2-enoyl-[acp] => Tetradecanoyl-[acp]. Tetradecanoyl-[acp] + NAD+ <=> trans-Tetradec-2-enoyl-[acp] + NADH + H+ (R04966, EC 1.3.1.9). Catalysed by enoyl-[acyl-carrier protein] reductase I: CWC46_12370. Alternatively: Tetradecanoyl-[acp] + NADP+ <=> trans-Tetradec-2-enoyl-[acp] + NADPH + H+ (R04967, EC 1.3.1.10). Catalysed by enoyl-[acyl-carrier protein] reductase I: CWC46_12370.
Step 25: Tetradecanoyl-[acp] + Malonyl-[acyl-carrier protein] => 3-Oxohexadecanoyl-[acp]. Tetradecanoyl-[acp] + Malonyl-[acyl-carrier protein] <=> 3-Oxohexadecanoyl-[acp] + CO2 + Acyl-carrier protein (R04968, EC 2.3.1.179, 2.3.1.41). Catalysed by 3-oxoacyl-[acyl-carrier-protein] synthase I: CWC46_02660, CWC46_10255; 3-oxoacyl-[acyl-carrier-protein] synthase II: CWC46_02675, CWC46_11790.
Step 26: 3-Oxohexadecanoyl-[acp] => (3R)-3-Hydroxypalmitoyl-[acyl-carrier protein]. (3R)-3-Hydroxypalmitoyl-[acyl-carrier protein] + NADP+ <=> 3-Oxohexadecanoyl-[acp] + NADPH + H+ (R04543, EC 1.1.1.100). Catalysed by 3-oxoacyl-[acyl-carrier protein] reductase: CWC46_01930, CWC46_01935, CWC46_02670, CWC46_11780, CWC46_17545.
Step 27: (3R)-3-Hydroxypalmitoyl-[acyl-carrier protein] => trans-Hexadec-2-enoyl-[acp]. (3R)-3-Hydroxypalmitoyl-[acyl-carrier protein] <=> trans-Hexadec-2-enoyl-[acp] + H2O (R04544, EC 4.2.1.59). Catalysed by 3-hydroxyacyl-[acyl-carrier protein] dehydratase / trans-2-decenoyl-[acyl-carrier protein] isomerase: CWC46_11660; 3-hydroxyacyl-[acyl-carrier-protein] dehydratase: fabZ.
Step 28: trans-Hexadec-2-enoyl-[acp] => Hexadecanoyl-[acp]. Hexadecanoyl-[acp] + NAD+ <=> trans-Hexadec-2-enoyl-[acp] + NADH + H+ (R04969, EC 1.3.1.9). Catalysed by enoyl-[acyl-carrier protein] reductase I: CWC46_12370. Alternatively: Hexadecanoyl-[acp] + NADP+ <=> trans-Hexadec-2-enoyl-[acp] + NADPH + H+ (R04970, EC 1.3.1.10). Catalysed by enoyl-[acyl-carrier protein] reductase I: CWC46_12370.

## Reaction sequence 2 (genes listed for only part of it)
Step 1: Palmitoyl-CoA => trans-Hexadec-2-enoyl-CoA. Palmitoyl-CoA + FAD <=> trans-Hexadec-2-enoyl-CoA + FADH2 (R01279, EC 1.3.8.7, 1.3.99.-). Catalysed by acyl-CoA dehydrogenase: CWC46_16195; acyl-CoA dehydrogenase: fadE (CWC46_07620).
Step 2: trans-Hexadec-2-enoyl-CoA <=> (S)-3-Hydroxyhexadecanoyl-CoA. (S)-3-Hydroxyhexadecanoyl-CoA <=> trans-Hexadec-2-enoyl-CoA + H2O (R04738, EC 4.2.1.17). Catalysed by 3-hydroxyacyl-CoA dehydrogenase / enoyl-CoA hydratase / 3-hydroxybutyryl-CoA epimerase: CWC46_10205; 3-hydroxyacyl-CoA dehydrogenase / enoyl-CoA hydratase / 3-hydroxybutyryl-CoA epimerase / enoyl-CoA isomerase: CWC46_00965.
Step 3: (S)-3-Hydroxyhexadecanoyl-CoA <=> 3-Oxopalmitoyl-CoA. (S)-3-Hydroxyhexadecanoyl-CoA + NAD+ <=> 3-Oxopalmitoyl-CoA + NADH + H+ (R04737, EC 1.1.1.35). Catalysed by 3-hydroxyacyl-CoA dehydrogenase / enoyl-CoA hydratase / 3-hydroxybutyryl-CoA epimerase: CWC46_10205; 3-hydroxyacyl-CoA dehydrogenase / enoyl-CoA hydratase / 3-hydroxybutyryl-CoA epimerase / enoyl-CoA isomerase: CWC46_00965.
Step 4: 3-Oxopalmitoyl-CoA <=> Tetradecanoyl-CoA + Acetyl-CoA. Tetradecanoyl-CoA + Acetyl-CoA <=> CoA + 3-Oxopalmitoyl-CoA (R03991, EC 2.3.1.16). Catalysed by acetyl-CoA acyltransferase: CWC46_00970, CWC46_10200.
Step 5: Tetradecanoyl-CoA => trans-Tetradec-2-enoyl-CoA. Tetradecanoyl-CoA + FAD <=> trans-Tetradec-2-enoyl-CoA + FADH2 (R03990, EC 1.3.8.7, 1.3.99.-). Catalysed by acyl-CoA dehydrogenase: CWC46_16195; acyl-CoA dehydrogenase: fadE.
Step 6: trans-Tetradec-2-enoyl-CoA <=> (S)-3-Hydroxytetradecanoyl-CoA. (S)-3-Hydroxytetradecanoyl-CoA <=> trans-Tetradec-2-enoyl-CoA + H2O (R04740, EC 4.2.1.17). Catalysed by 3-hydroxyacyl-CoA dehydrogenase / enoyl-CoA hydratase / 3-hydroxybutyryl-CoA epimerase: CWC46_10205; 3-hydroxyacyl-CoA dehydrogenase / enoyl-CoA hydratase / 3-hydroxybutyryl-CoA epimerase / enoyl-CoA isomerase: CWC46_00965.
Step 7: (S)-3-Hydroxytetradecanoyl-CoA <=> 3-Oxotetradecanoyl-CoA. (S)-3-Hydroxytetradecanoyl-CoA + NAD+ <=> 3-Oxotetradecanoyl-CoA + NADH (R04739, EC 1.1.1.35). Catalysed by 3-hydroxyacyl-CoA dehydrogenase / enoyl-CoA hydratase / 3-hydroxybutyryl-CoA epimerase: CWC46_10205; 3-hydroxyacyl-CoA dehydrogenase / enoyl-CoA hydratase / 3-hydroxybutyryl-CoA epimerase / enoyl-CoA isomerase: CWC46_00965.
Step 8: 3-Oxotetradecanoyl-CoA <=> Lauroyl-CoA + Acetyl-CoA. Lauroyl-CoA + Acetyl-CoA <=> CoA + 3-Oxotetradecanoyl-CoA (R03858, EC 2.3.1.16). Catalysed by acetyl-CoA acyltransferase: CWC46_00970, CWC46_10200.
Step 9: Lauroyl-CoA => 2-trans-Dodecenoyl-CoA. Lauroyl-CoA + FAD <=> 2-trans-Dodecenoyl-CoA + FADH2 (R03857, EC 1.3.8.7, 1.3.99.-). Catalysed by acyl-CoA dehydrogenase: CWC46_16195; acyl-CoA dehydrogenase: fadE.
Step 10: 2-trans-Dodecenoyl-CoA <=> (S)-3-Hydroxydodecanoyl-CoA. (S)-3-Hydroxydodecanoyl-CoA <=> 2-trans-Dodecenoyl-CoA + H2O (R04170, EC 4.2.1.17). Catalysed by 3-hydroxyacyl-CoA dehydrogenase / enoyl-CoA hydratase / 3-hydroxybutyryl-CoA epimerase: CWC46_10205; 3-hydroxyacyl-CoA dehydrogenase / enoyl-CoA hydratase / 3-hydroxybutyryl-CoA epimerase / enoyl-CoA isomerase: CWC46_00965.
Step 11: (S)-3-Hydroxydodecanoyl-CoA <=> 3-Oxododecanoyl-CoA. (S)-3-Hydroxydodecanoyl-CoA + NAD+ <=> 3-Oxododecanoyl-CoA + NADH + H+ (R04741, EC 1.1.1.35). Catalysed by 3-hydroxyacyl-CoA dehydrogenase / enoyl-CoA hydratase / 3-hydroxybutyryl-CoA epimerase: CWC46_10205; 3-hydroxyacyl-CoA dehydrogenase / enoyl-CoA hydratase / 3-hydroxybutyryl-CoA epimerase / enoyl-CoA isomerase: CWC46_00965.
Step 12: 3-Oxododecanoyl-CoA <=> Decanoyl-CoA + Acetyl-CoA. Decanoyl-CoA + Acetyl-CoA <=> CoA + 3-Oxododecanoyl-CoA (R04742, EC 2.3.1.16). Catalysed by acetyl-CoA acyltransferase: CWC46_00970, CWC46_10200.
Step 13: Decanoyl-CoA => trans-Dec-2-enoyl-CoA. Decanoyl-CoA + FAD <=> trans-Dec-2-enoyl-CoA + FADH2 (R04754, EC 1.3.8.7, 1.3.99.-). Catalysed by acyl-CoA dehydrogenase: CWC46_16195; acyl-CoA dehydrogenase: fadE.
Step 14: trans-Dec-2-enoyl-CoA <=> (S)-Hydroxydecanoyl-CoA. (S)-Hydroxydecanoyl-CoA <=> trans-Dec-2-enoyl-CoA + H2O (R04744, EC 4.2.1.17). Catalysed by 3-hydroxyacyl-CoA dehydrogenase / enoyl-CoA hydratase / 3-hydroxybutyryl-CoA epimerase: CWC46_10205; 3-hydroxyacyl-CoA dehydrogenase / enoyl-CoA hydratase / 3-hydroxybutyryl-CoA epimerase / enoyl-CoA isomerase: CWC46_00965.
Step 15: (S)-Hydroxydecanoyl-CoA <=> 3-Oxodecanoyl-CoA. Reaction R04743. No gene is listed for this step.
Step 16: 3-Oxodecanoyl-CoA <=> Octanoyl-CoA + Acetyl-CoA. Octanoyl-CoA + Acetyl-CoA <=> CoA + 3-Oxodecanoyl-CoA (R03778, EC 2.3.1.16). Catalysed by acetyl-CoA acyltransferase: CWC46_00970, CWC46_10200.
Step 17: Octanoyl-CoA => trans-Oct-2-enoyl-CoA. Octanoyl-CoA + FAD <=> trans-Oct-2-enoyl-CoA + FADH2 (R03777, EC 1.3.8.7, 1.3.99.-). Catalysed by acyl-CoA dehydrogenase: CWC46_16195; acyl-CoA dehydrogenase: fadE.
Step 18: trans-Oct-2-enoyl-CoA <=> (S)-3-Hydroxyoctanoyl-CoA. (S)-3-Hydroxyoctanoyl-CoA <=> trans-Oct-2-enoyl-CoA + H2O (R04746, EC 4.2.1.17). Catalysed by 3-hydroxyacyl-CoA dehydrogenase / enoyl-CoA hydratase / 3-hydroxybutyryl-CoA epimerase: CWC46_10205; 3-hydroxyacyl-CoA dehydrogenase / enoyl-CoA hydratase / 3-hydroxybutyryl-CoA epimerase / enoyl-CoA isomerase: CWC46_00965.
Step 19: (S)-3-Hydroxyoctanoyl-CoA <=> 3-Oxooctanoyl-CoA. (S)-3-Hydroxyoctanoyl-CoA + NAD+ <=> 3-Oxooctanoyl-CoA + NADH + H+ (R04745, EC 1.1.1.35). Catalysed by 3-hydroxyacyl-CoA dehydrogenase / enoyl-CoA hydratase / 3-hydroxybutyryl-CoA epimerase: CWC46_10205; 3-hydroxyacyl-CoA dehydrogenase / enoyl-CoA hydratase / 3-hydroxybutyryl-CoA epimerase / enoyl-CoA isomerase: CWC46_00965.
Step 20: 3-Oxooctanoyl-CoA <=> Hexanoyl-CoA + Acetyl-CoA. Hexanoyl-CoA + Acetyl-CoA <=> CoA + 3-Oxooctanoyl-CoA (R04747, EC 2.3.1.16). Catalysed by acetyl-CoA acyltransferase: CWC46_00970, CWC46_10200.
Step 21: Hexanoyl-CoA => trans-Hex-2-enoyl-CoA. Hexanoyl-CoA + FAD <=> trans-Hex-2-enoyl-CoA + FADH2 (R04751, EC 1.3.8.7, 1.3.99.-). Catalysed by acyl-CoA dehydrogenase: CWC46_16195; acyl-CoA dehydrogenase: fadE.
Step 22: trans-Hex-2-enoyl-CoA <=> (S)-Hydroxyhexanoyl-CoA. (S)-Hydroxyhexanoyl-CoA <=> trans-Hex-2-enoyl-CoA + H2O (R04749, EC 4.2.1.17). Catalysed by 3-hydroxyacyl-CoA dehydrogenase / enoyl-CoA hydratase / 3-hydroxybutyryl-CoA epimerase: CWC46_10205; 3-hydroxyacyl-CoA dehydrogenase / enoyl-CoA hydratase / 3-hydroxybutyryl-CoA epimerase / enoyl-CoA isomerase: CWC46_00965.
Step 23: (S)-Hydroxyhexanoyl-CoA <=> 3-Oxohexanoyl-CoA. (S)-Hydroxyhexanoyl-CoA + NAD+ <=> 3-Oxohexanoyl-CoA + NADH + H+ (R04748, EC 1.1.1.35). Catalysed by 3-hydroxyacyl-CoA dehydrogenase / enoyl-CoA hydratase / 3-hydroxybutyryl-CoA epimerase: CWC46_10205; 3-hydroxyacyl-CoA dehydrogenase / enoyl-CoA hydratase / 3-hydroxybutyryl-CoA epimerase / enoyl-CoA isomerase: CWC46_00965.
Step 24: 3-Oxohexanoyl-CoA <=> Butanoyl-CoA + Acetyl-CoA. Acetyl-CoA + Butanoyl-CoA <=> CoA + 3-Oxohexanoyl-CoA (R01177, EC 2.3.1.16, 2.3.1.9). Catalysed by acetyl-CoA C-acetyltransferase: CWC46_18505; acetyl-CoA acyltransferase: CWC46_00970, CWC46_10200.
Step 25: Butanoyl-CoA <=> Crotonoyl-CoA. Butanoyl-CoA + FAD <=> FADH2 + Crotonoyl-CoA (R01175, EC 1.3.8.7, 1.3.99.-). Catalysed by acyl-CoA dehydrogenase: CWC46_16195; acyl-CoA dehydrogenase: fadE.
Step 26: Crotonoyl-CoA <=> (S)-3-Hydroxybutanoyl-CoA. (S)-3-Hydroxybutanoyl-CoA <=> Crotonoyl-CoA + H2O (R03026, EC 4.2.1.17). Catalysed by 3-hydroxyacyl-CoA dehydrogenase / enoyl-CoA hydratase / 3-hydroxybutyryl-CoA epimerase: CWC46_10205; 3-hydroxyacyl-CoA dehydrogenase / enoyl-CoA hydratase / 3-hydroxybutyryl-CoA epimerase / enoyl-CoA isomerase: CWC46_00965.
Step 27: (S)-3-Hydroxybutanoyl-CoA <=> Acetoacetyl-CoA. (S)-3-Hydroxybutanoyl-CoA + NAD+ <=> Acetoacetyl-CoA + NADH + H+ (R01975, EC 1.1.1.35). Catalysed by 3-hydroxyacyl-CoA dehydrogenase / enoyl-CoA hydratase / 3-hydroxybutyryl-CoA epimerase: CWC46_10205; 3-hydroxyacyl-CoA dehydrogenase / enoyl-CoA hydratase / 3-hydroxybutyryl-CoA epimerase / enoyl-CoA isomerase: CWC46_00965.
Step 28: Acetoacetyl-CoA <=> Acetyl-CoA. 2 Acetyl-CoA <=> CoA + Acetoacetyl-CoA (R00238, EC 2.3.1.16, 2.3.1.9). Catalysed by acetyl-CoA C-acetyltransferase: CWC46_18505; acetyl-CoA acyltransferase: CWC46_00970, CWC46_10200.

## Reaction sequence 3 (genes listed for only part of it)
Step 1: Acetyl-CoA => Malonyl-CoA. ATP + Acetyl-CoA + HCO3- <=> ADP + Orthophosphate + Malonyl-CoA (R00742, EC 6.4.1.2). Catalysed by acetyl-CoA carboxylase, biotin carboxylase subunit: accC (CWC46_00845), CWC46_16510; acetyl-CoA carboxylase carboxyl transferase subunit alpha: CWC46_19415; acetyl-CoA carboxylase carboxyl transferase subunit beta: CWC46_10310; acetyl-CoA carboxylase biotin carboxyl carrier protein: CWC46_00840, CWC46_16515.
Step 2: Malonyl-CoA => Malonyl-[acyl-carrier protein]. Malonyl-CoA + Acyl-carrier protein <=> CoA + Malonyl-[acyl-carrier protein] (R01626, EC 2.3.1.39). Catalysed by [acyl-carrier-protein] S-malonyltransferase: fabD (CWC46_11775).
Step 3: From the substrate of step 1: Acetyl-CoA => Acetyl-[acyl-carrier protein]. Reaction R01624. No gene is listed for this step.
Step 4: Acetyl-[acyl-carrier protein] + Malonyl-[acyl-carrier protein] => Acetoacetyl-[acp]. Reaction R04355 (CWC46_02660, CWC46_10255, CWC46_02675, CWC46_11790), as in step 1 of reaction sequence 1.
* Alternative to steps 3-4: Acetyl-CoA + Malonyl-[acyl-carrier protein] => Acetoacetyl-[acp]. Acetyl-CoA + Malonyl-[acyl-carrier protein] <=> Acetoacetyl-[acp] + CoA + CO2 (R10707, EC 2.3.1.180). Catalysed by 3-oxoacyl-[acyl-carrier-protein] synthase III: CWC46_11770, CWC46_16095, CWC46_16170, CWC46_16185, CWC46_16220.

## Further reactions
* Hexadecanoic acid => Palmitoyl-CoA. ATP + Hexadecanoic acid + CoA <=> AMP + Palmitoyl-CoA + Diphosphate (R01280, EC 6.2.1.3). Catalysed by long-chain-fatty-acid---CoA ligase: CWC46_02090, CWC46_06090, CWC46_14465, CWC46_20780.
* Hexadecanoyl-[acp] => 3-Oxostearoyl-[acp]. Hexadecanoyl-[acp] + Malonyl-[acyl-carrier protein] <=> 3-Oxostearoyl-[acp] + Acyl-carrier protein + CO2 (R07762, EC 2.3.1.179, 2.3.1.41). Catalysed by 3-oxoacyl-[acyl-carrier-protein] synthase I: CWC46_02660, CWC46_10255; 3-oxoacyl-[acyl-carrier-protein] synthase II: CWC46_02675, CWC46_11790.
* 3-Oxostearoyl-[acp] => (3R)-3-Hydroxyoctadecanoyl-[acyl-carrier protein]. 3-Oxostearoyl-[acp] + NADPH + H+ <=> (3R)-3-Hydroxyoctadecanoyl-[acyl-carrier protein] + NADP+ (R07763, EC 1.1.1.100). Catalysed by 3-oxoacyl-[acyl-carrier protein] reductase: CWC46_01930, CWC46_01935, CWC46_02670, CWC46_11780, CWC46_17545.
* (3R)-3-Hydroxyoctadecanoyl-[acyl-carrier protein] => (2E)-Octadecenoyl-[acp]. (3R)-3-Hydroxyoctadecanoyl-[acyl-carrier protein] <=> (2E)-Octadecenoyl-[acp] + H2O (R07764, EC 2.3.1.-, 4.2.1.-). Catalysed by 3-hydroxyacyl-[acyl-carrier-protein] dehydratase: fabZ.
* (2E)-Octadecenoyl-[acp] => Octadecanoyl-[acyl-carrier protein]. (2E)-Octadecenoyl-[acp] + NADH + H+ <=> Octadecanoyl-[acyl-carrier protein] + NAD+ (R07765, EC 1.3.1.9). Catalysed by enoyl-[acyl-carrier protein] reductase I: CWC46_12370.

The pathway described above: Fatty acid metabolism - Prodigiosinella confusarubida ATCC 39006
KEGG pathway serq01212
Class: Pathway map

## Modules complete in this genome
* beta-Oxidation, acyl-CoA synthesis (M00086)
* Fatty acid biosynthesis, initiation (M00082)
* Fatty acid biosynthesis, elongation (M00083)
* beta-Oxidation (M00087)
